Model Exported from COBRA Toolbox (emilpaulitz/PCM): cytokinin biosynthesis
Organism: Arabidopsis thaliana
4 reactions.

- Adenosine 5-monophosphate + 2 H+, proton + Dimethylallyl_diphosphate => Diphosphate, Pyrophosphate + N6-Prenyladenosine 5'-phosphate in the chloroplast. 2-isopentenyl-diphosphate:AMP delta2-isopentenyltransferase (EC 2.5.1.27), no gene assigned.
- O2, oxygen + H+, proton + [Reduced NADPH---hemoprotein reductase] + N6-Prenyladenosine 5'-phosphate <=> H2O, water + [Oxidized NADPH---hemoprotein reductase] + trans-Zeatin riboside monophosphate in the chloroplast. isopentenyladenosine-5'-monophosphate,NADPH---hemoprotein reductase:oxygen oxidoreductase (trans-zeatin-riboside-monophosphate-forming) (EC 1.14.13.-), no gene assigned.
- H2O, water + trans-Zeatin riboside monophosphate <=> Orthophosphate + 2 H+, proton + trans-Zeatin riboside in the chloroplast. trans-Zeatin riboside monophosphate dephosphorylation, no gene assigned.
- trans-Zeatin riboside [chloroplast] => trans-Zeatin riboside [cytosol]. trans-zeatin riboside transporter, precursor for zeatin/cytokininin production, no gene assigned.